starch biosynthesis in an organism or community that the file does not name
Subsystem of akk_GCF_026072915.1 (Zhangjyfree/fast-mic-manuscript), a genome-scale metabolic model of an organism or community that the file does not name. It holds 11 reactions and 3 genes.

1. alpha-D-Glucose 1-phosphate 1,6-phosphomutase, EC 5.4.2.2
   Glucose-1-phosphate <=> D-glucose-6-phosphate  (cytosol)
   Genes: NZ_AP025943_1_1780
   KEGG R08639; MetaNetX MNXR102548

2. D-glucose-6-phosphate aldose-ketose-isomerase, EC 5.3.1.9
   D-glucose-6-phosphate <=> D-fructose-6-phosphate  (cytosol)
   Genes: NZ_AP025943_1_2402
   KEGG R00771; MetaNetX MNXR106678

3. beta-D-Glucose 6-phosphate ketol-isomerase, EC 5.3.1.9
   beta-D-Glucose 6-phosphate <=> D-fructose-6-phosphate  (cytosol)
   Genes: NZ_AP025943_1_2402

4. alpha-D-Glucose 6-phosphate ketol-isomerase, EC 5.3.1.9
   D-glucose-6-phosphate <=> beta-D-Glucose 6-phosphate  (cytosol)
   Genes: NZ_AP025943_1_2402

5. alpha-D-glucose 1,6-phosphomutase, EC 5.4.2.2
   Glucose-1-phosphate <=> beta-D-Glucose 6-phosphate  (cytosol)
   Genes: NZ_AP025943_1_1780

6. D-Ribose 1,5-phosphomutase, EC 5.4.2.2
   Ribose 1-phosphate <=> ribose-5-phosphate  (cytosol)
   Genes: NZ_AP025943_1_1780
   MetaNetX MNXR106810

7. alpha-D-Hexose 1-phosphate 1,6-phosphomutase, EC 5.4.2.2
   alpha-D-Hexose 1-phosphate <=> alpha-D-Hexose 6-phosphate  (cytosol)
   Genes: NZ_AP025943_1_1780
   KEGG R03319; MetaNetX MNXR108091

8. 1,4-alpha-glucan branching enzyme (glycogen -> bglycogen), EC 2.4.1.18
   branching glycogen => Glycogen  (cytosol)
   Genes: NZ_AP025943_1_2520

9. 1,4-alpha-glucan branching enzyme, EC 2.4.1.18
   Amylose <=> Glycogen  (cytosol)
   Genes: NZ_AP025943_1_2520

10. D-Ribose 1,5-phosphomutase, EC 5.4.2.2
   Ribose 1-phosphate <=> alpha-D-Ribose 5-phosphate  (cytosol)
   Genes: NZ_AP025943_1_1780

11. alpha-D-Glucose 6-phosphate ketol-isomerase, EC 5.3.1.9
   6-O-phosphonato-alpha-D-glucopyranose <=> 6-O-phosphonato-beta-D-fructofuranose  (cytosol)
   Genes: NZ_AP025943_1_2402

Genes: NZ_AP025943_1_2402, NZ_AP025943_1_1780, NZ_AP025943_1_2520